AGORA2 Helicobacter pylori GAM231Ai: Reactions with no subsystem
Organism: Helicobacter pylori GAM231Ai
1 reaction.

reaction | equation | compartment | EC | gene rule | PMID
bio1 | 0.0030965 10-Formyltetrahydrofolate + 0.0030965 2-Demethylmenaquinone 8 + 0.0030965 5-Methyltetrahydrofolate + 0.0030965 acyl carrier protein + 0.025011 Peptidoglycan polymer (n subunits) + 0.0030965 Adenosylcobalamin + 0.42793 L-alanine + 0.0030965 S-Adenosyl-L-methionine + 0.2467 L-arginine + 0.20083 L-asparagine + 0.20083 L-aspartate + 40.1102 ATP + 0.0030965 calcium(2+) + 0.0030965 Chloride + 0.010648 cardiolipin (tetraoctadecanoyl, n-C18:0) + 0.010648 cardiolipin (14-methyl-hexadecanoyl, anteiso-C17) + 0.010648 cardiolipin (15-methyl-hexadecanoyl, iso-C17) + 0.0030965 CoA + 0.0030965 Co2+ + 0.025011 core oligosaccharide lipid A + 0.084104 CTP + 0.0030965 Cu2+ + 0.076147 L-cysteine + 0.019451 dATP + 0.012594 dCTP + 0.012594 dGTP + DNA replication + 0.02504 dTDP-L-rhamnose + 0.019451 dTTP + 0.0030965 FAD + 0.0030965 Fe2+ + 0.0030965 Fe3+ + 0.21909 L-glutamine + 0.21909 L-glutamate + 0.50987 Glycine + 0.0030965 Reduced glutathione + 0.13541 GTP + 35.5403 H2O + 0.079264 L-histidine + 0.2418 L-isoleucine + 0.0030965 potassium + 0.02504 KDO(2)-lipid IV(A) with laurate + 0.37539 L-leucine + 0.28544 L-lysine + 0.1278 L-methionine + 0.0030965 magnesium + 0.0030965 Mn2+ + 0.0030965 Menaquinone 8 + 0.0030965 NAD+ + 0.0030965 NADP+ + 0.010648 phosphatidylethanolamine (dioctadecanoyl, n-C18:0) + 0.010648 Phosphatidylethanolamine (14-methyl-hexadecanoyl, anteiso-C17) + 0.010648 Phosphatidylethanolamine (15-methyl-hexadecanoyl, iso-C17) + 0.010648 Phosphatidylglycerol (dioctadecanoyl, n-C18:0) + 0.010648 Phosphatidylglycerol (14-methyl-hexadecanoyl, anteiso-C17) + 0.010648 Phosphatidylglycerol (15-methyl-hexadecanoyl, iso-C17) + 0.15452 L-phenylalanine + 0.0030965 Protoheme + 0.18435 L-proline + Protein biosynthesis + 0.0030965 Putrescine + 0.0030965 Pyridoxal 5-phosphate + 0.0030965 Ubiquinone-8 + 0.0030965 Riboflavin + RNA transcription + 0.17946 L-serine + 0.0030965 Siroheme + 0.0030965 sulfate + 0.0030965 Spermidine + 0.0030965 5,6,7,8-Tetrahydrofolate + 0.0030965 Thiamine diphosphate + 0.21107 L-threonine + 0.047202 L-tryptophan + 0.12068 L-tyrosine + 0.025011 Undecaprenyl diphosphate + 0.090832 UTP + 0.35223 L-valine + 0.0030965 Zinc → 0.025011 Peptidoglycan polymer (n-1 subunits) + 40 ADP + 0.0030965 apoprotein + Produced biomass + 0.0030965 Cobinamide + 0.0030965 5,6-Dimethylbenzimidazole + 40 H+ + 39.9969 phosphate + 0.48461 Diphosphate | cytoplasm | - | - | -